One subsystem of 35814.53 (emmamglass/ProbioticsAndWomensHealth), a genome-scale metabolic model of Bordetella holmesii: 11 reactions and 17 genes.
The model file names no subsystems; reactions are grouped by the subsystem or pathway that their identifiers have in BiGG, VMH, KEGG or MetaCyc, so a group may be only a fragment of its pathway.
The model names genes by KEGG entries, such as bho:D560_3045. These are probably homologs, not this organism's own genes.

reaction | equation | compartment | EC | gene rule | PMID
ATP:propanoate phosphotransferase | ATP + Propionate <-> Propionyl phosphate + ADP | cytosol | 2.7.2.1, 2.7.2.15 | bho:D560_3045 or achr:C2U31_11105 | -
PTAALT-RXN | Phosphate + Propionyl-CoA <-> CoA + Propionyl phosphate | cytosol | 2.3.1.-, 2.3.1.222, 2.3.1.8 | bpdz:BBN53_14330 | -
ATP:propanoate adenyltransferase | ATP + Propionate -> Propionyladenylate + PPi | cytosol | 6.2.1.1, 6.2.1.17 | tsc:TSC_c07440 or bho:D560_2346 or ali:AZOLI_p10191 or bhz:ACR54_03276 or bhm:D558_2356 or azz:DEW08_02685 | -
Propionyladenylate:Coa Propionyltransferase | CoA + Propionyladenylate <-> AMP + H+ + Propionyl-CoA | cytosol | 6.2.1.1, 6.2.1.17 | tsc:TSC_c07440 or bho:D560_2346 or ali:AZOLI_p10191 or bhz:ACR54_03276 or bhm:D558_2356 or azz:DEW08_02685 | -
Propanoyl-Coa:Oxaloacetate C-Propanoyltransferase | H2O + Oxaloacetate + Propionyl-CoA -> CoA + H+ + 2-Methylcitrate | cytosol | 2.3.3.5, 4.1.3.31 | bho:D560_2383 | -
2-Hydroxybutane-1,2,3-tricarboxylate hydro-lyase | 2-Methylcitrate <-> cis-2-Methylaconitate + H2O | cytosol | 4.2.1.79 | bho:D560_2382 | -
2-Methylisocitrate Dehydratase | H2O + cis-2-Methylaconitate <-> Methylisocitrate | cytosol | 4.2.1.99 | bhm:D558_0792 | -
(2S,3R)-3-Hydroxybutane-1,2,3-tricarboxylate pyruvate-lyase | Methylisocitrate <-> Pyruvate + Succinate | cytosol | 4.1.3.30 | bho:D560_2384 | -
Propanoate:CoA ligase (ADP-forming) | Propionate + ATP + CoA <-> ADP + Phosphate + Propionyl-CoA | cytosol | 6.2.1.13 | mka:MK1246 or dbr:Deba_1674 | -
Glycerone-Phosphate Phosphate-Lyase (Methylglyoxal-Forming) | Glycerone-phosphate -> Phosphate + 2-Oxopropanal | cytosol | 4.2.3.3 | pus:CKA81_04110 | -
2-Hydroxybutyrate:NAD+ oxidoreductase | 2-Hydroxybutyrate + NAD <-> NADH + H+ + 2-Oxobutyrate | cytosol | 1.1.1.27 | bho:D560_1807 | -

Genes: bho:D560_2382, bho:D560_3045, achr:C2U31_11105, tsc:TSC_c07440, bho:D560_2346, ali:AZOLI_p10191, bhz:ACR54_03276, bhm:D558_2356, azz:DEW08_02685, bhm:D558_0792, bpdz:BBN53_14330, bho:D560_2383, bho:D560_2384, mka:MK1246, dbr:Deba_1674, pus:CKA81_04110, bho:D560_1807

Subsystem: Propanoate metabolism